Tryptophan metabolism - Halomonas sp. 'Soap Lake #7'
KEGG pathway haso00380
Organism: Halomonas sp. 'Soap Lake #7' (Prokaryotes > Bacteria > other Gammaproteobacteria > Halomonas)
The steps and any description are KEGG's general ones. This genome's genes are matched to them by orthology.
Only part of this genome's gene assignments is listed here.
Class: Metabolism > Amino acid metabolism

Reactions
L-Tryptophan => L-Formylkynurenine. L-Tryptophan + Oxygen <=> L-Formylkynurenine (R00678, EC 1.13.11.11). Catalysed by tryptophan 2,3-dioxygenase: B2G49_06060.
L-Formylkynurenine => L-Kynurenine. L-Formylkynurenine + H2O <=> Formate + L-Kynurenine (R01959, EC 3.5.1.9). Catalysed by arylformamidase: B2G49_06050, B2G49_10535.
3-Hydroxy-L-kynurenine => 3-Hydroxyanthranilate. 3-Hydroxy-L-kynurenine + H2O <=> 3-Hydroxyanthranilate + L-Alanine (R02668, EC 3.7.1.3). Catalysed by kynureninase: B2G49_06055.
3-Hydroxyanthranilate => Cinnavalininate. 2 3-Hydroxyanthranilate + 4 Oxygen <=> Cinnavalininate + 2 Superoxide + 2 Hydrogen peroxide + 2 H+ (R02670, EC 1.11.1.21, 1.11.1.6). Catalysed by catalase: B2G49_03105; catalase-peroxidase: B2G49_16145.
Indole-3-acetaldehyde => Indole-3-acetate. Indole-3-acetaldehyde + NAD+ + H2O <=> Indole-3-acetate + NADH + H+ (R02678, EC 1.2.1.3). Catalysed by aldehyde dehydrogenase (NAD+): B2G49_15590, B2G49_15635, B2G49_18605.
(Indol-3-yl)acetamide => Indole-3-acetate. (Indol-3-yl)acetamide + H2O <=> Indole-3-acetate + Ammonia (R03096, EC 3.5.1.4). Catalysed by amidase: B2G49_04600, amiE (B2G49_12215).
L-Formylkynurenine => Formylanthranilate. L-Formylkynurenine + H2O <=> Formylanthranilate + L-Alanine (R03936, EC 3.7.1.3). Catalysed by kynureninase: B2G49_06055.
Formylanthranilate => Anthranilate. Formylanthranilate + H2O <=> Formate + Anthranilate (R00988, EC 3.5.1.9). Catalysed by arylformamidase: B2G49_06050, B2G49_10535.
L-Kynurenine => Anthranilate. L-Kynurenine + H2O <=> Anthranilate + L-Alanine (R00987, EC 3.7.1.3). Catalysed by kynureninase: B2G49_06055.
3-Hydroxykynurenamine => 4,8-Dihydroxyquinoline. 3-Hydroxykynurenamine + Oxygen <=> 4,8-Dihydroxyquinoline + Ammonia + Hydrogen peroxide (R04907, EC 1.4.3.4). Catalysed by monoamine oxidase: B2G49_01120.
2-Oxoadipate => Glutaryl-CoA. 2-Oxoadipate + CoA + NAD+ <=> Glutaryl-CoA + CO2 + NADH + H+ (R01933, EC 1.2.1.-). Catalysed by dihydrolipoyl dehydrogenase: B2G49_03175, B2G49_17235; 2-oxoglutarate dehydrogenase E2 component (dihydrolipoamide succinyltransferase): B2G49_03170.
Glutaryl-CoA => Crotonoyl-CoA. Glutaryl-CoA + Electron-transferring flavoprotein <=> Crotonoyl-CoA + Reduced electron-transferring flavoprotein + CO2 (R02488, EC 1.3.8.6). Catalysed by glutaryl-CoA dehydrogenase: B2G49_13015.
Crotonoyl-CoA => (S)-3-Hydroxybutanoyl-CoA. (S)-3-Hydroxybutanoyl-CoA <=> Crotonoyl-CoA + H2O (R03026, EC 4.2.1.17). Catalysed by enoyl-CoA hydratase: B2G49_16845; 3-hydroxyacyl-CoA dehydrogenase / enoyl-CoA hydratase / 3-hydroxybutyryl-CoA epimerase / enoyl-CoA isomerase: B2G49_09960.
(S)-3-Hydroxybutanoyl-CoA => Acetoacetyl-CoA. (S)-3-Hydroxybutanoyl-CoA + NAD+ <=> Acetoacetyl-CoA + NADH + H+ (R01975, EC 1.1.1.35). Catalysed by 3-hydroxyacyl-CoA dehydrogenase / enoyl-CoA hydratase / 3-hydroxybutyryl-CoA epimerase / enoyl-CoA isomerase: B2G49_09960.
Acetoacetyl-CoA => Acetyl-CoA. 2 Acetyl-CoA <=> CoA + Acetoacetyl-CoA (R00238, EC 2.3.1.9). Catalysed by acetyl-CoA C-acetyltransferase: B2G49_10000, B2G49_10110, B2G49_14610, B2G49_17515.
5-Hydroxy-N-formylkynurenine => 5-Hydroxykynurenine. 5-Hydroxy-N-formylkynurenine + H2O <=> 5-Hydroxykynurenine + Formate (R04911, EC 3.5.1.9). Catalysed by arylformamidase: B2G49_06050, B2G49_10535.
5-Hydroxykynurenamine => 4,6-Dihydroxyquinoline. 5-Hydroxykynurenamine + H2O + Oxygen <=> 4,6-Dihydroxyquinoline + Ammonia + Hydrogen peroxide + H2O (R04908, EC 1.4.3.4). Catalysed by monoamine oxidase: B2G49_01120.
Serotonin => 5-Hydroxyindoleacetaldehyde. Serotonin + H2O + Oxygen <=> 5-Hydroxyindoleacetaldehyde + Ammonia + Hydrogen peroxide (R02908, EC 1.4.3.4). Catalysed by monoamine oxidase: B2G49_01120.
5-Hydroxyindoleacetaldehyde => 5-Hydroxyindoleacetate. 5-Hydroxyindoleacetaldehyde + NAD+ + H2O <=> 5-Hydroxyindoleacetate + H+ + NADH (R04903, EC 1.2.1.3). Catalysed by aldehyde dehydrogenase (NAD+): B2G49_15590, B2G49_15635, B2G49_18605.
Tryptamine => Indole-3-acetaldehyde. Tryptamine + H2O + Oxygen <=> Indole-3-acetaldehyde + Ammonia + Hydrogen peroxide (R02173, EC 1.4.3.4). Catalysed by monoamine oxidase: B2G49_01120.
